Cardiolipin Biosynthesis CL(a-13:0/18:2(9Z,11Z)/i-20:0/i-20:0) (SMP0043586, PW044490)

Organism: Homo sapiens
Category: Disease

Summary:
Cardiolipin (CL) is an important component of the inner mitochondrial membrane where it constitutes about 20% of the total lipid composition. It is essential for the optimal function of numerous enzymes that are involved in mitochondrial energy metabolism. (Wikipedia) Cardiolipin biosynthesis occurs mainly in the mitochondria, but there also exists an alternative synthesis route for CDP-diacylglycerol that takes place in the endoplasmic reticulum. This second route may supplement this pathway. All membrane-localized enzymes are coloured dark green in the image. First, dihydroxyacetone phosphate (or glycerone phosphate) from glycolysis is used by the cytosolic enzyme glycerol-3-phosphate dehydrogenase [NAD(+)] to synthesize sn-glycerol 3-phosphate. Second, the mitochondrial outer membrane enzyme glycerol-3-phosphate acyltransferase esterifies an acyl-group to the sn-1 position of sn-glycerol 3-phosphate to form 1-acyl-sn-glycerol 3-phosphate (lysophosphatidic acid or LPA). Third, the enzyme 1-acyl-sn-glycerol-3-phosphate acyltransferase converts LPA into phosphatidic acid (PA or 1,2-diacyl-sn-glycerol 3-phosphate) by esterifying an acyl-group to the sn-2 position of the glycerol backbone. PA is then transferred to the inner mitochondrial membrane to continue cardiolipin synthesis. Fourth, magnesium-dependent phosphatidate cytidylyltransferase catalyzes the conversion of PA into CDP-diacylglycerol. Fifth, CDP-diacylglycerol--glycerol-3-phosphate 3-phosphatidyltransferase synthesizes phosphatidylglycerophosphate (PGP). Sixth, phosphatidylglycerophosphatase and protein-tyrosine phosphatase dephosphorylates PGP to form phosphatidylglycerol (PG). Last, cardiolipin synthase catalyzes the synthesis of cardiolipin by transferring a phosphatidyl group from a second CDP-diacylglycerol to PG. It requires a divalent metal cation cofactor. Newly synthesized cardiolipins undergo remodeling, a process carried out by the enzyme tafazzin. A mutated tafazzin gene disrupts this post-synthetic remodeling and causes Barth syndrome (BTHS), an X-linked human disease (PMID: 16973164). BTHS patients seem to lack acyl specificity and consequently, many potential cardiolipin species can exist (PMID: 16226238).

Reactions:
1. NADH + Dihydroxyacetone phosphate + Hydrogen Ion => NAD + Glycerol 3-phosphate; catalysed by Glycerol-3-phosphate dehydrogenase [NAD(+)], cytoplasmic (GPD1)
2. Anteisotridecanoyl-CoA + Glycerol 3-phosphate => Coenzyme A + LPA(a-13:0/0:0); catalysed by Glycerol-3-phosphate acyltransferase 1, mitochondrial (GPAM)
3. LPA(a-13:0/0:0) + (9Z,11Z)-Octadecadienoyl-CoA => Coenzyme A + PA(a-13:0/18:2(9Z,11Z)); catalysed by 1-acyl-sn-glycerol-3-phosphate acyltransferase epsilon (AGPAT5)
4. Cytidine triphosphate + PA(a-13:0/18:2(9Z,11Z)) => CDP-DG(a-13:0/18:2(9Z,11Z)) + Pyrophosphate; catalysed by Phosphatidate cytidylyltransferase 2 (CDS2); EC 2.7.7.41
5. CDP-DG(a-13:0/18:2(9Z,11Z)) + Glycerol 3-phosphate => Cytidine monophosphate + PGP(a-13:0/18:2(9Z,11Z)); catalysed by CDP-diacylglycerol--glycerol-3-phosphate 3-phosphatidyltransferase, mitochondrial (PGS1); EC 2.7.8.5
6. Water + PGP(a-13:0/18:2(9Z,11Z)) => PG(a-13:0/18:2(9Z,11Z)) + Phosphate; catalysed by Phosphatidylglycerophosphatase and protein-tyrosine phosphatase 1 (PTPMT1)
7. PG(a-13:0/18:2(9Z,11Z)) + CDP-DG(i-20:0/i-20:0) => Cytidine monophosphate + CL(a-13:0/18:2(9Z,11Z)/i-20:0/i-20:0); catalysed by Cardiolipin synthase (CRLS1)

Linked pathways:
Glycolysis via Dihydroxyacetone phosphate

Proteins:
Phosphatidate cytidylyltransferase 2 (CDS2, O95674); Cardiolipin synthase (CRLS1, Q9UJA2); CDP-diacylglycerol--glycerol-3-phosphate 3-phosphatidyltransferase, mitochondrial (PGS1, Q32NB8); Glycerol-3-phosphate acyltransferase 1, mitochondrial (GPAM, Q9HCL2); Glycerol-3-phosphate dehydrogenase [NAD(+)], cytoplasmic (GPD1, P21695); Phosphatidylglycerophosphatase and protein-tyrosine phosphatase 1 (PTPMT1, Q8WUK0); 1-acyl-sn-glycerol-3-phosphate acyltransferase epsilon (AGPAT5, Q9NUQ2)

Metabolites:
(9Z,11Z)-Octadecadienoyl-CoA; Anteisotridecanoyl-CoA; CDP-DG(a-13:0/18:2(9Z,11Z)); CDP-DG(i-20:0/i-20:0); CL(a-13:0/18:2(9Z,11Z)/i-20:0/i-20:0); Coenzyme A; Cytidine monophosphate; Cytidine triphosphate; Dihydroxyacetone phosphate; Glycerol 3-phosphate; Hydrogen Ion; LPA(a-13:0/0:0); NAD; NADH; PA(a-13:0/18:2(9Z,11Z)); PG(a-13:0/18:2(9Z,11Z)); PGP(a-13:0/18:2(9Z,11Z)); Phosphate; Pyrophosphate; Water

References:
PMID 16678169, PMID 21173190, PMID 22409430, PMID 18238778, PMID 16460752, PMID 24549054, PMID 7772607, PMID 14702039, PMID 17974005